One subsystem of AGORA2 Eubacterium rectale ERR2221160, a genome-scale metabolic model of Eubacterium rectale ERR2221160, version 2.01: 21 reactions and 13 genes.

reaction | equation | compartment | EC | gene rule | PMID
Alpha-Amylase, Extracellular (Strch1 -> Strch2) | 8 H2O + starch, structure 1 (1,6-{7[1,4-Glc], 4[1,4-Glc]}) → 8 D-glucose + starch, structure 2 (1,6-{2[1,4-Glc], [1,4-Glc]}) | extracellular space | - | - | -
Oligo-1, 6-Glucosidase (Strch2 ->Strch3), Extracellular | H2O + starch, structure 2 (1,6-{2[1,4-Glc], [1,4-Glc]}) → D-glucose + Maltose | extracellular space | - | - | -
Amylopectin hydrolysis | Amylopectin, 900 repeat units + 299 H2O → 300 maltotriose | extracellular space | - | - | -
amylose hydrolysis by alpha-1,4-amylase | amylose (n=300 repeat units, alpha-1,4-glc) + 199 H2O → 100 D-glucose + 100 Maltose | extracellular space | 3.2.1.1 | - | -
1,4-beta-D-Glucan glucohydrolase | cellobiose + H2O → 2 D-glucose | cytosol | 3.2.1.21 | ERR2221160.contigs.RAST.CDS.196 or ERR2221160.contigs.RAST.CDS.1489 | -
beta-glucosidase (methyl-alpha-D-glucoside) | H2O + alpha-Methyl-D-glucoside ⇌ D-glucose + methanol | cytosol | 3.2.1.21 | ERR2221160.contigs.RAST.CDS.196 or ERR2221160.contigs.RAST.CDS.1489 | -
beta-glucosidase | H2O + beta-Methylglucoside ⇌ D-glucose + methanol | cytosol | 3.2.1.21 | ERR2221160.contigs.RAST.CDS.1489 or ERR2221160.contigs.RAST.CDS.196 | -
beta-fructofuranosidase | H2O + Sucrose 6-phosphate → D-Fructose + D-Glucose 6-phosphate | cytosol | 3.2.1.26 | ERR2221160.contigs.RAST.CDS.2395 or ERR2221160.contigs.RAST.CDS.1043 | -
glycogen synthase (ADPGlc) | ADP alpha-D-glucoside(2-) → ADP + Glycogen + H+ | cytosol | 2.4.1.21 | ERR2221160.contigs.RAST.CDS.3464 or ERR2221160.contigs.RAST.CDS.1354 | -
glycogen phosphorylase | Glycogen + phosphate → D-Glucose 1-phosphate | cytosol | - | ERR2221160.contigs.RAST.CDS.1006 or ERR2221160.contigs.RAST.CDS.3145 | -
Maltodextrin phosphorylase (maltopentaose) | maltopentaose + phosphate ⇌ D-Glucose 1-phosphate + Maltotetraose | cytosol | 2.4.1.1 | ERR2221160.contigs.RAST.CDS.1006 | -
Maltodextrin phosphorylase (maltohexaose) | Maltohexaose + phosphate ⇌ D-Glucose 1-phosphate + maltopentaose | cytosol | 2.4.1.1 | ERR2221160.contigs.RAST.CDS.1006 | -
Maltodextrin phosphorylase (maltoheptaose) | maltoheptaose + phosphate ⇌ D-Glucose 1-phosphate + Maltohexaose | cytosol | 2.4.1.1 | ERR2221160.contigs.RAST.CDS.1006 | -
Amylomaltase (maltohexaose) | Maltose + Maltohexaose → D-glucose + maltoheptaose | cytosol | 2.4.1.25 | ERR2221160.contigs.RAST.CDS.3588 or ERR2221160.contigs.RAST.CDS.840 | -
Amylomaltase (maltopentaose) | Maltose + maltopentaose → D-glucose + Maltohexaose | cytosol | 2.4.1.25 | ERR2221160.contigs.RAST.CDS.840 or ERR2221160.contigs.RAST.CDS.3588 | -
Amylomaltase (maltotetraose) | Maltose + Maltotetraose → D-glucose + maltopentaose | cytosol | 2.4.1.25 | ERR2221160.contigs.RAST.CDS.3588 or ERR2221160.contigs.RAST.CDS.840 | -
maltose-6-phosphate hydrolase | H2O + Maltose 6-phosphate → D-Glucose 6-phosphate + D-glucose | cytosol | 3.2.1.122 | - | -
Maltodextrin Glucosidase (Maltotriose) | H2O + maltotriose → D-glucose + Maltose | cytosol | 3.2.1.20 | - | -
Amylomaltase (maltotriose) | Maltose + maltotriose → D-glucose + Maltotetraose | cytosol | 2.4.1.25 | ERR2221160.contigs.RAST.CDS.840 or ERR2221160.contigs.RAST.CDS.3588 | -
Alpha-Glucosidase | H2O + Maltose → 2 D-glucose | cytosol | 3.2.1.20 | ERR2221160.contigs.RAST.CDS.1629 or ERR2221160.contigs.RAST.CDS.1628 | -
trehalose-6-phosphate hydrolase | H2O + alpha,alpha-Trehalose 6-phosphate → D-Glucose 6-phosphate + D-glucose | cytosol | 3.2.1.93 | ERR2221160.contigs.RAST.CDS.1387 | -

Subsystem: Starch and sucrose metabolism